Path2Models BMID000000142089: N-Glycan biosynthesis
Organism: Xylella fastidiosa (strain GB514)
1 reaction and 1 gene.
The model assigns no subsystems; reactions are grouped by the KEGG pathway of their KEGG reaction, so a group may be only a fragment of its pathway. Arrows are two-way because the pipeline did not curate directions.

1. GDPmannose:dolichyl-phosphate O-beta-D-mannosyltransferase (MNXR59218_i), EC 2.4.1.83
   H(+) + GDP-alpha-D-mannose + Dolichyl phosphate ⇌ Dolichyl phosphate D-mannose + GDP(2-)  (intracellular)
   Genes: XFLM_00660
   KEGG R01009